filtered-Reactions.tbl (DriesClose/Validation-PaRMMoSaHN): UDP-N-acetylmuramoyl-pentapeptide biosynthesis II (lysine-containing)
Organism: an organism or community that the file does not name
7 reactions and 6 genes.

- L-Glutamate <-> D-Glutamate in the cytosol. glutamate racemase (EC 5.1.1.3), encoded by BPNJPA_02175.
- ATP + D-Glutamate + UDP-N-acetylmuramoyl-L-alanine -> H+ + ADP + Phosphate + UDP-N-acetylmuramoyl-L-alanyl-D-glutamate in the cytosol. UDP-N-acetylmuramoyl-L-alanine:D-glutamate ligase(ADP-forming) (EC 6.3.2.9), encoded by BPNJPA_05765.
- Phosphoenolpyruvate + UDP-N-acetylglucosamine -> Phosphate + UDP-N-acetylglucosamine enolpyruvate in the cytosol. Phosphoenolpyruvate:UDP-N-acetyl-D-glucosamine 1-carboxyvinyl-transferase (EC 2.5.1.7), encoded by BPNJPA_14220.
- H+ + NADH + UDP-N-acetylglucosamine enolpyruvate -> NAD + UDP-MurNAc in the cytosol. UDP-N-acetylmuramate:NADP+ oxidoreductase (EC 1.3.1.98, 1.1.1.158), encoded by BPNJPA_01265.
- ATP + L-Alanine + UDP-MurNAc -> H+ + ADP + Phosphate + UDP-N-acetylmuramoyl-L-alanine in the cytosol. UDP-N-acetylmuramate:L-alanine ligase (ADP-forming) (EC 6.3.2.8), encoded by BPNJPA_01430.
- H+ + NADPH + UDP-N-acetylglucosamine enolpyruvate -> NADP + UDP-MurNAc in the cytosol. UDP-N-acetylmuramate:NADP+ oxidoreductase (EC 1.3.1.98, 1.1.1.158), encoded by BPNJPA_01265.
- ATP + 2 D-Alanine -> H+ + ADP + Phosphate + Ala-Ala in the cytosol. D-AlanineD-Alanine ligase (ADP-forming) (EC 6.3.2.4), encoded by BPNJPA_02245.